Pathway: 2-Oxocarboxylic acid metabolism - Natranaerofaba carboxydovora
KEGG pathway ncd01210
Organism: Natranaerofaba carboxydovora (Prokaryotes > Bacteria > Clostridia > Natranaerofaba)
Genes are placed on KEGG's reference pathway by orthology. The organism may not use every step.
Class: Pathway map

2-Oxocarboxylic acids, also called 2-oxo acids and alpha-keto acids, are the most elementary set of metabolites that includes pyruvate (2-oxopropanoate), 2-oxobutanoate, oxaloacetate (2-oxosuccinate) and 2-oxoglutarate. This diagram illustrates the architecture of chain extension and modification reaction modules for 2-oxocarboxylic acids. The chain extension module RM001 is a tricarboxylic pathway where acetyl-CoA derived carbon is used to extend the chain length by one. The chain modification modules RM002 (including RM032) and RM033, together with a reductive amination step (RC00006 or RC00036), generate basic and branched-chain amino acids, respectively. The modification module RM030 is used in the biosynthesis of glucosinolates, a class of plant secondary metabolites, for conversion to oxime followed by addition of thio-glucose moiety. Furthermore, the chain extension from 2-oxoadipate to 2-oxosuberate is followed by coenzyme B biosynthesis in methonogenic archaea.

Valine/isoleucine biosynthesis, pyruvate => valine / 2-oxobutanoate => isoleucine (module M00019, complete in this genome)
1) Pyruvate => (S)-2-Acetolactate. (S)-2-Acetolactate + CO2 <=> 2 Pyruvate (R00226, EC 2.2.1.6). Catalysed by acetolactate synthase I/II/III large subunit: ilvB (ACONDI_02820); acetolactate synthase I/III small subunit: ilvH (ACONDI_02821).
2) (S)-2-Acetolactate <=> 3-Hydroxy-3-methyl-2-oxobutanoic acid (R05071, EC 1.1.1.86). Catalysed by ketol-acid reductoisomerase: ilvC (ACONDI_02822).
3) 3-Hydroxy-3-methyl-2-oxobutanoic acid => (R)-2,3-Dihydroxy-3-methylbutanoate. (R)-2,3-Dihydroxy-3-methylbutanoate + NADP+ <=> 3-Hydroxy-3-methyl-2-oxobutanoic acid + NADPH + H+ (R04440, EC 1.1.1.86). Catalysed by ketol-acid reductoisomerase: ilvC.
* Alternative to steps 2-3: (S)-2-Acetolactate => (R)-2,3-Dihydroxy-3-methylbutanoate. (R)-2,3-Dihydroxy-3-methylbutanoate + NADP+ <=> (S)-2-Acetolactate + NADPH + H+ (R04439, EC 1.1.1.86). Catalysed by ketol-acid reductoisomerase: ilvC.
4) (R)-2,3-Dihydroxy-3-methylbutanoate => 3-Methyl-2-oxobutanoic acid. (R)-2,3-Dihydroxy-3-methylbutanoate <=> 3-Methyl-2-oxobutanoic acid + H2O (R04441, EC 4.2.1.9). Catalysed by dihydroxy-acid dehydratase: ilvD (ACONDI_02195).
5) 3-Methyl-2-oxobutanoic acid <=> L-Valine. L-Valine + 2-Oxoglutarate <=> 3-Methyl-2-oxobutanoic acid + L-Glutamate (R01214, EC 2.6.1.42). Catalysed by branched-chain amino acid aminotransferase: ilvE (ACONDI_02819).
6) New starting compound: 2-Oxobutanoate => (S)-2-Aceto-2-hydroxybutanoate. Pyruvate + 2-Oxobutanoate <=> (S)-2-Aceto-2-hydroxybutanoate + CO2 (R08648, EC 2.2.1.6). Catalysed by acetolactate synthase I/II/III large subunit: ilvB; acetolactate synthase I/III small subunit: ilvH.
7) (S)-2-Aceto-2-hydroxybutanoate <=> (R)-3-Hydroxy-3-methyl-2-oxopentanoate (R05069, EC 1.1.1.86). Catalysed by ketol-acid reductoisomerase: ilvC.
8) (R)-3-Hydroxy-3-methyl-2-oxopentanoate => (R)-2,3-Dihydroxy-3-methylpentanoate. (R)-2,3-Dihydroxy-3-methylpentanoate + NADP+ <=> (R)-3-Hydroxy-3-methyl-2-oxopentanoate + NADPH + H+ (R05068, EC 1.1.1.86). Catalysed by ketol-acid reductoisomerase: ilvC.
9) (R)-2,3-Dihydroxy-3-methylpentanoate => (S)-3-Methyl-2-oxopentanoic acid. (R)-2,3-Dihydroxy-3-methylpentanoate <=> (S)-3-Methyl-2-oxopentanoic acid + H2O (R05070, EC 4.2.1.9). Catalysed by dihydroxy-acid dehydratase: ilvD.
10) (S)-3-Methyl-2-oxopentanoic acid <=> L-Isoleucine. L-Isoleucine + 2-Oxoglutarate <=> (S)-3-Methyl-2-oxopentanoic acid + L-Glutamate (R02199, EC 2.6.1.42). Catalysed by branched-chain amino acid aminotransferase: ilvE.

Ornithine biosynthesis, glutamate => ornithine (module M00028, complete in this genome)
1) L-Glutamate => N-Acetyl-L-glutamate. Acetyl-CoA + L-Glutamate <=> CoA + N-Acetyl-L-glutamate (R00259, EC 2.3.1.1). Catalysed by glutamate N-acetyltransferase / amino-acid N-acetyltransferase: argJ_2 (ACONDI_02165).
2) N-Acetyl-L-glutamate => N-Acetyl-L-glutamate 5-phosphate. ATP + N-Acetyl-L-glutamate <=> ADP + N-Acetyl-L-glutamate 5-phosphate (R02649, EC 2.7.2.8). Catalysed by acetylglutamate kinase: argB (ACONDI_02163).
3) N-Acetyl-L-glutamate 5-phosphate => N-Acetyl-L-glutamate 5-semialdehyde. N-Acetyl-L-glutamate 5-semialdehyde + Orthophosphate + NADP+ <=> N-Acetyl-L-glutamate 5-phosphate + NADPH + H+ (R03443, EC 1.2.1.38). Catalysed by N-acetyl-gamma-glutamyl-phosphate reductase: argC (ACONDI_02166).
4) N-Acetyl-L-glutamate 5-semialdehyde => N-Acetylornithine. N-Acetylornithine + 2-Oxoglutarate <=> N-Acetyl-L-glutamate 5-semialdehyde + L-Glutamate (R02283, EC 2.6.1.11). Catalysed by acetylornithine/N-succinyldiaminopimelate aminotransferase: argD (ACONDI_02162).
5) N-Acetylornithine => L-Ornithine. N-Acetylornithine + L-Glutamate <=> L-Ornithine + N-Acetyl-L-glutamate (R02282, EC 2.3.1.35). Catalysed by glutamate N-acetyltransferase / amino-acid N-acetyltransferase: argJ_2.

Citrate cycle, first carbon oxidation, oxaloacetate => 2-oxoglutarate (module M00010, complete in this genome)
1) Oxaloacetate + Acetyl-CoA => Citrate. Citrate + CoA <=> Acetyl-CoA + H2O + Oxaloacetate (R00351, EC 2.3.3.3). Catalysed by citrate (Re)-synthase: ACONDI_00268.
2) Citrate => Isocitrate. Citrate <=> cis-Aconitate + H2O (R01325, EC 4.2.1.3). Catalysed by aconitate hydratase 2 / 2-methylisocitrate dehydratase: acnB (ACONDI_00267). Then: Isocitrate <=> cis-Aconitate + H2O (R01900, EC 4.2.1.3). Catalysed by aconitate hydratase 2 / 2-methylisocitrate dehydratase: acnB. Alternatively: Citrate <=> Isocitrate (R01324, EC 4.2.1.3). Catalysed by aconitate hydratase 2 / 2-methylisocitrate dehydratase: acnB.
3) Isocitrate => 2-Oxoglutarate. Isocitrate + NAD+ <=> 2-Oxoglutarate + CO2 + NADH + H+ (R00709, EC 1.1.1.41). Catalysed by isocitrate dehydrogenase (NAD+): icd (ACONDI_00266).

Leucine biosynthesis, 2-oxoisovalerate => 2-oxoisocaproate (module M00432, complete in this genome)
1) 3-Methyl-2-oxobutanoic acid + Acetyl-CoA => alpha-Isopropylmalate. alpha-Isopropylmalate + CoA <=> Acetyl-CoA + 3-Methyl-2-oxobutanoic acid + H2O (R01213, EC 2.3.3.13). Catalysed by 2-isopropylmalate synthase: cimA (ACONDI_01402), leuA (ACONDI_02823).
2) alpha-Isopropylmalate => (2R,3S)-3-Isopropylmalate. alpha-Isopropylmalate <=> 2-Isopropylmaleate + H2O (R03968, EC 4.2.1.33). Catalysed by 3-isopropylmalate/(R)-2-methylmalate dehydratase large subunit: hacA (ACONDI_00989), dmdA (ACONDI_02824); 3-isopropylmalate/(R)-2-methylmalate dehydratase small subunit: dmdB_1 (ACONDI_00990), dmdB_2 (ACONDI_02825). Then: (2R,3S)-3-Isopropylmalate <=> 2-Isopropylmaleate + H2O (R04001, EC 4.2.1.33). Catalysed by 3-isopropylmalate/(R)-2-methylmalate dehydratase large subunit: hacA, dmdA; 3-isopropylmalate/(R)-2-methylmalate dehydratase small subunit: dmdB_1, dmdB_2.
3) (2R,3S)-3-Isopropylmalate => 4-Methyl-2-oxopentanoate. (2R,3S)-3-Isopropylmalate + NAD+ <=> (2S)-2-Isopropyl-3-oxosuccinate + NADH + H+ (R04426, EC 1.1.1.85). Catalysed by 3-isopropylmalate dehydrogenase: leuB (ACONDI_02826). Then: 4-Methyl-2-oxopentanoate + CO2 <=> (2S)-2-Isopropyl-3-oxosuccinate (R01652). Non-enzymatic.

Isoleucine biosynthesis, pyruvate => 2-oxobutanoate (module M00535, partly present)
1) Pyruvate => (R)-2-Methylmalate. Reaction R07399. No gene is listed for this step.
2) (R)-2-Methylmalate => 2-Methylmaleate. (R)-2-Methylmalate <=> 2-Methylmaleate + H2O (R03896, EC 4.2.1.35). Catalysed by 3-isopropylmalate/(R)-2-methylmalate dehydratase large subunit: hacA, dmdA; 3-isopropylmalate/(R)-2-methylmalate dehydratase small subunit: dmdB_1, dmdB_2.
3) 2-Methylmaleate => D-erythro-3-Methylmalate. 2-Methylmaleate + H2O <=> D-erythro-3-Methylmalate (R03898, EC 4.2.1.35). Catalysed by 3-isopropylmalate/(R)-2-methylmalate dehydratase large subunit: hacA, dmdA; 3-isopropylmalate/(R)-2-methylmalate dehydratase small subunit: dmdB_1, dmdB_2.
4) D-erythro-3-Methylmalate => 2-Oxobutanoate. 2-Oxobutanoate + CO2 + NADH + H+ <=> D-erythro-3-Methylmalate + NAD+ (R00994, EC 1.1.1.85). Catalysed by 3-isopropylmalate dehydrogenase: leuB.

Further reactions
* L-Aspartate => 4-Phospho-L-aspartate. ATP + L-Aspartate <=> ADP + 4-Phospho-L-aspartate (R00480, EC 2.7.2.4). Catalysed by aspartate kinase: lysC_1 (ACONDI_00739), lysC_2 (ACONDI_00979), ACONDI_02487.
* 4-Phospho-L-aspartate => L-Aspartate 4-semialdehyde. L-Aspartate 4-semialdehyde + Orthophosphate + NADP+ <=> 4-Phospho-L-aspartate + NADPH + H+ (R02291, EC 1.2.1.11). Catalysed by aspartate-semialdehyde dehydrogenase: asd2 (ACONDI_00773).
* Links 2-Oxoglutarate + L-Phenylalanine and L-Glutamate + Phenylpyruvate. L-Phenylalanine + 2-Oxoglutarate <=> Phenylpyruvate + L-Glutamate (R00694, EC 2.6.1.1). Catalysed by aspartate aminotransferase: ACONDI_00337.
* Links 2-Oxoglutarate + L-Tyrosine and L-Glutamate + 3-(4-Hydroxyphenyl)pyruvate. L-Tyrosine + 2-Oxoglutarate <=> 3-(4-Hydroxyphenyl)pyruvate + L-Glutamate (R00734, EC 2.6.1.1). Catalysed by aspartate aminotransferase: ACONDI_00337.
* 2-Oxoglutarate => Succinyl-CoA. 2 Reduced ferredoxin + Succinyl-CoA + CO2 + 2 H+ <=> 2 Oxidized ferredoxin + 2-Oxoglutarate + CoA (R01197, EC 1.2.7.11, 1.2.7.3). Catalysed by 2-oxoglutarate/2-oxoacid ferredoxin oxidoreductase subunit alpha: korA_1 (ACONDI_01039), korA_2 (ACONDI_01273), korA_3 (ACONDI_01503), korA_4 (ACONDI_02401), korA_5 (ACONDI_02846); 2-oxoglutarate/2-oxoacid ferredoxin oxidoreductase subunit beta: korB_1 (ACONDI_01040), korB_2 (ACONDI_01272), korB_3 (ACONDI_01502), korB_4 (ACONDI_02400), korB_5 (ACONDI_02847); 2-oxoglutarate ferredoxin oxidoreductase subunit delta: ACONDI_01038, ACONDI_01274, ACONDI_02402; 2-oxoglutarate ferredoxin oxidoreductase subunit gamma: porC_1 (ACONDI_01041), porC_2 (ACONDI_01271), porC_3 (ACONDI_01501), porC_4 (ACONDI_02399).
* 2-Oxoglutarate => Succinyl-CoA. 2-Oxoglutarate + CoA + NAD+ <=> Succinyl-CoA + CO2 + NADH + H+ (R08549, EC 1.2.1.105). Catalysed by dihydrolipoyl dehydrogenase: lpd_1 (ACONDI_01538), lpd_2 (ACONDI_01884), ACONDI_02412.
* 2-Oxoadipate => Glutaryl-CoA. 2-Oxoadipate + CoA + NAD+ <=> Glutaryl-CoA + CO2 + NADH + H+ (R01933, EC 1.2.1.-). Catalysed by dihydrolipoyl dehydrogenase: lpd_1, lpd_2, ACONDI_02412.
* 2-Oxoadipate <=> L-2-Aminoadipate. L-2-Aminoadipate + 2-Oxoglutarate <=> 2-Oxoadipate + L-Glutamate (R01939, EC 2.6.1.39). Catalysed by 2-aminoadipate transaminase: lysN (ACONDI_02518).
* Pyruvate => Acetyl-CoA. Pyruvate + CoA + NAD+ <=> Acetyl-CoA + CO2 + NADH + H+ (R00209, EC 1.2.1.104). Catalysed by dihydrolipoyl dehydrogenase: lpd_1, lpd_2, ACONDI_02412.
* Pyruvate => Acetyl-CoA. 2 Reduced ferredoxin + Acetyl-CoA + CO2 + 2 H+ <=> 2 Oxidized ferredoxin + Pyruvate + CoA (R01196, EC 1.2.7.1, 1.2.7.11). Catalysed by pyruvate ferredoxin oxidoreductase alpha subunit: porA (ACONDI_02844); pyruvate ferredoxin oxidoreductase beta subunit: porB (ACONDI_02845); pyruvate ferredoxin oxidoreductase delta subunit: porD (ACONDI_02843); pyruvate ferredoxin oxidoreductase gamma subunit: porC_5 (ACONDI_02842); 2-oxoglutarate/2-oxoacid ferredoxin oxidoreductase subunit alpha: korA_1, korA_2, korA_3, korA_4, korA_5; 2-oxoglutarate/2-oxoacid ferredoxin oxidoreductase subunit beta: korB_1, korB_2, korB_3, korB_4, korB_5.
* 3-Methyl-2-oxobutanoic acid => 2-Methylpropanoyl-CoA. 3-Methyl-2-oxobutanoic acid + CoA + NAD+ <=> 2-Methylpropanoyl-CoA + CO2 + NADH + H+ (R01210, EC 1.2.1.25). Catalysed by dihydrolipoyl dehydrogenase: lpd_1, lpd_2, ACONDI_02412.
* 2-Oxobutanoate => Propanoyl-CoA. 2 Oxidized ferredoxin + 2-Oxobutanoate + CoA <=> 2 Reduced ferredoxin + Propanoyl-CoA + CO2 + 2 H+ (R01199, EC 1.2.7.1). Catalysed by pyruvate ferredoxin oxidoreductase alpha subunit: porA; pyruvate ferredoxin oxidoreductase beta subunit: porB; pyruvate ferredoxin oxidoreductase delta subunit: porD; pyruvate ferredoxin oxidoreductase gamma subunit: porC_5.
* 2-Oxobutanoate <=> (S)-2-Aminobutanoate. (S)-2-Aminobutanoate + 2-Oxoglutarate <=> 2-Oxobutanoate + L-Glutamate (R10991, EC 2.6.1.42). Catalysed by branched-chain amino acid aminotransferase: ilvE.
* (S)-3-Methyl-2-oxopentanoic acid => (S)-2-Methylbutanoyl-CoA. (S)-3-Methyl-2-oxopentanoic acid + CoA + NAD+ <=> (S)-2-Methylbutanoyl-CoA + CO2 + NADH + H+ (R03171, EC 1.2.1.25). Catalysed by dihydrolipoyl dehydrogenase: lpd_1, lpd_2, ACONDI_02412.
* Oxaloacetate <=> L-Aspartate. L-Aspartate + 2-Oxoglutarate <=> Oxaloacetate + L-Glutamate (R00355, EC 2.6.1.1). Catalysed by aspartate aminotransferase: ACONDI_00337.
* alpha-Isopropylmalate => (2R,3S)-3-Isopropylmalate. (2R,3S)-3-Isopropylmalate <=> alpha-Isopropylmalate (R10170, EC 4.2.1.33). Catalysed by 3-isopropylmalate/(R)-2-methylmalate dehydratase large subunit: hacA, dmdA; 3-isopropylmalate/(R)-2-methylmalate dehydratase small subunit: dmdB_1, dmdB_2.
* (2R,3S)-3-Isopropylmalate => 4-Methyl-2-oxopentanoate. (2R,3S)-3-Isopropylmalate + NAD+ <=> 4-Methyl-2-oxopentanoate + CO2 + NADH + H+ (R10052, EC 1.1.1.85). Catalysed by 3-isopropylmalate dehydrogenase: leuB.
* 4-Methyl-2-oxopentanoate <=> L-Leucine. L-Leucine + 2-Oxoglutarate <=> 4-Methyl-2-oxopentanoate + L-Glutamate (R01090, EC 2.6.1.42). Catalysed by branched-chain amino acid aminotransferase: ilvE.
* 4-Methyl-2-oxopentanoate => 3-Methylbutanoyl-CoA. 4-Methyl-2-oxopentanoate + CoA + NAD+ <=> 3-Methylbutanoyl-CoA + CO2 + NADH + H+ (R01651, EC 1.2.1.25). Catalysed by dihydrolipoyl dehydrogenase: lpd_1, lpd_2, ACONDI_02412.
* L-Alanine <=> Pyruvate. L-Alanine + Glyoxylate <=> Pyruvate + Glycine (R00369, EC 2.6.1.-). Catalysed by 2-aminoadipate transaminase: lysN.
* 2-(2'-Methylthio)ethylmalic acid <=> 3-(2'-Methylthio)ethylmalic acid (R08620, EC 4.2.1.170). Catalysed by 3-isopropylmalate/(R)-2-methylmalate dehydratase large subunit: hacA, dmdA.
* Links 2-Oxo-5-methylthiopentanoic acid and Homomethionine. 2-Oxo-5-methylthiopentanoic acid + L-Amino acid <=> Homomethionine + 2-Oxo acid (R08622, EC 2.6.1.-). Catalysed by branched-chain amino acid aminotransferase: ilvE.
* 2-(3'-Methylthio)propylmalic acid <=> 3-(3'-Methylthio)propylmalic acid (R08624, EC 4.2.1.170). Catalysed by 3-isopropylmalate/(R)-2-methylmalate dehydratase large subunit: hacA, dmdA.
* Links 2-Oxo-6-methylthiohexanoic acid and Dihomomethionine. 2-Oxo-6-methylthiohexanoic acid + L-Amino acid <=> Dihomomethionine + 2-Oxo acid (R08626, EC 2.6.1.-). Catalysed by branched-chain amino acid aminotransferase: ilvE.
* 2-(4'-Methylthio)butylmalic acid <=> 3-(4'-Methylthio)butylmalic acid (R08628, EC 4.2.1.170). Catalysed by 3-isopropylmalate/(R)-2-methylmalate dehydratase large subunit: hacA, dmdA.
* 2-(5'-Methylthio)pentylmalic acid <=> 3-(5'-Methylthio)pentylmalic acid (R08634, EC 4.2.1.170). Catalysed by 3-isopropylmalate/(R)-2-methylmalate dehydratase large subunit: hacA, dmdA.
* 2-(6'-Methylthio)hexylmalic acid <=> 3-(6'-Methylthio)hexylmalic acid (R08641, EC 4.2.1.170). Catalysed by 3-isopropylmalate/(R)-2-methylmalate dehydratase large subunit: hacA, dmdA.
* 2-(7'-Methylthio)heptylmalic acid <=> 3-(7'-Methylthio)heptylmalic acid (R08645, EC 4.2.1.170). Catalysed by 3-isopropylmalate/(R)-2-methylmalate dehydratase large subunit: hacA, dmdA.

Modules complete in this genome
* Valine/isoleucine biosynthesis, pyruvate => valine / 2-oxobutanoate => isoleucine (M00019)
* Ornithine biosynthesis, glutamate => ornithine (M00028)
* Citrate cycle, first carbon oxidation, oxaloacetate => 2-oxoglutarate (M00010)
* Leucine biosynthesis, 2-oxoisovalerate => 2-oxoisocaproate (M00432)
* Pyruvate oxidation, pyruvate => acetyl-CoA (M00307)

Related pathways
* Citrate cycle (TCA cycle); Arginine biosynthesis; Alanine, aspartate and glutamate metabolism; Glycine, serine and threonine metabolism; Cysteine and methionine metabolism; Valine, leucine and isoleucine biosynthesis; Lysine biosynthesis; Lysine degradation; Pyruvate metabolism; Propanoate metabolism; Methane metabolism
